Alanine, aspartate and glutamate metabolism in Desulfotomaculum nigrificans CO-1-SRB
Subsystem of KBase model GCF_000214435.1, a genome-scale metabolic model of Desulfotomaculum nigrificans CO-1-SRB. It holds 12 reactions and 27 genes.
The model file names no subsystems; reactions are grouped by the subsystem or pathway that their identifiers have in BiGG, VMH, KEGG or MetaCyc, so a group may be only a fragment of its pathway.

1. (S)-1-pyrroline-5-carboxylate:NAD+ oxidoreductase, EC 1.5.1.12
   2 H2O + NAD + 1-Pyrroline-5-carboxylate ⇌ NADH + L-Glutamate + H+  (cytosol)
   Genes: DESCA_RS14155 and DESCA_RS14160

2. L-glutamine:D-fructose-6-phosphate isomerase (deaminating), EC 2.6.1.16
   L-Glutamine + D-fructose-6-phosphate ⇌ L-Glutamate + D-Glucosamine phosphate  (cytosol)
   Genes: DESCA_RS01535

3. L-Glutamate:ammonia ligase (ADP-forming), EC 6.3.1.2
   ATP + NH3 + L-Glutamate → ADP + Phosphate + L-Glutamine + H+  (cytosol)
   Genes: DESCA_RS02790 and DESCA_RS02795 and DESCA_RS07150 and DESCA_RS02775

4. L-Glutamine amidohydrolase, EC 3.5.1.2, 3.5.1.38, 6.3.5.4
   H2O + L-Glutamine → NH3 + L-Glutamate  (cytosol)
   Genes: DESCA_RS02830

5. L-Aspartate:2-oxoglutarate aminotransferase, EC 2.6.1.1
   2-Oxoglutarate + L-Aspartate ⇌ L-Glutamate + Oxaloacetate  (cytosol)
   Genes: DESCA_RS06670 and DESCA_RS05160 and DESCA_RS10430 and DESCA_RS13670

6. L-Glutamate:NADP+ oxidoreductase (transaminating), EC 1.4.1.13
   NADP + 2 L-Glutamate ⇌ NADPH + 2-Oxoglutarate + L-Glutamine + H+  (cytosol)
   Genes: DESCA_RS02780 and DESCA_RS10885 and DESCA_RS10865 and DESCA_RS02800 and DESCA_RS08135 and DESCA_RS02805 and DESCA_RS05150

7. L-Alanine:NAD+ oxidoreductase (deaminating), EC 1.4.1.1
   H2O + NAD + L-Alanine ⇌ NADH + NH3 + Pyruvate + H+  (cytosol)
   Genes: DESCA_RS02625 and DESCA_RS11015

8. L-Asparagine amidohydrolase, EC 3.5.1.1, 3.5.1.38
   H2O + L-Asparagine ⇌ NH3 + L-Aspartate  (cytosol)
   Genes: DESCA_RS02710

9. L-Aspartic acid:oxygen oxidoreductase (deaminating), EC 1.4.3.16, 1.4.3.2
   H2O + O2 + L-Aspartate → NH3 + H2O2 + Oxaloacetate  (cytosol)
   Genes: DESCA_RS00860

10. L-Citrulline:L-aspartate ligase (AMP-forming), EC 6.3.4.5
   ATP + L-Aspartate + Citrulline ⇌ PPi + AMP + 2 H+ + L-Argininosuccinate  (cytosol)
   Genes: DESCA_RS01440

11. 2-(Nomega-L-arginino)succinate arginine-lyase (fumarate-forming), EC 4.3.2.1
   L-Argininosuccinate ⇌ L-Arginine + Fumarate  (cytosol)
   Genes: DESCA_RS01445

12. L-Aspartate ammonia-lyase, EC 3.5.1.38, 4.3.1.1
   L-Aspartate ⇌ NH3 + Fumarate  (cytosol)
   Genes: DESCA_RS02825 and DESCA_RS02240